AGORA2 Acinetobacter haemolyticus NIPH 261: CoA synthesis
Organism: Acinetobacter haemolyticus NIPH 261
12 reactions and 9 genes.

reaction | equation | compartment | EC | gene rule | PMID
acyl-carrier protein synthase | apoprotein + Coenzyme A → acyl carrier protein + proton + adenosine 3,5-bismonophosphate(4-) | cytosol | 2.7.8.7 | - | -
ATP:Pantothenate 4-Phosphotransferase | ATP + pantetheine ⇌ ADP + proton + Pantetheine 4-phosphate | cytosol | 2.7.1.33 | 1217986.3.2863_9.peg | -
Phosphopantetheine Adenylyltransferase (Ec 2.7.7.3) | ATP + proton + Pantetheine 4-phosphate → Dephospho-CoA + Diphosphate | cytosol | - | 1217986.3.2759_15.peg | -
Dephospho Coenzyme A Kinase | ATP + Dephospho-CoA → ADP + Coenzyme A + proton | cytosol | 2.7.1.24 | 1217986.3.128_12.peg | -
2 dehydropantoate formaldehyde lyase 3 methyl 2 oxobutanoate forming | 2-Dehydropantoate ⇌ 3-methyl-2-oxobutanoate + formaldehyde | cytosol | - | g.31235.CDS.2735 | -
3-methyl-2-oxobutanoate hydroxymethyltransferase | 3-methyl-2-oxobutanoate + Water + 5,10-Methylenetetrahydrofolate → 2-Dehydropantoate + 5,6,7,8-Tetrahydrofolate | cytosol | 2.1.2.11 | 1217986.3.3150.peg | -
2-dehydropantoate 2-reductase | 2-Dehydropantoate + proton + Nicotinamide adenine dinucleotide phosphate - reduced → Nicotinamide adenine dinucleotide phosphate + (R)-Pantoate | cytosol | 1.1.1.169 | 1217986.3.1920.peg | -
pantothenate synthase | beta-alanine + ATP + (R)-Pantoate → AMP + proton + (R)-Pantothenate + Diphosphate | cytosol | 6.3.2.1 | 1217986.3.3151.peg | -
Pantothenate Kinase | ATP + (R)-Pantothenate → D-4-Phosphopantothenate + ADP + proton | cytosol | 2.7.1.33 | 1217986.3.2863_9.peg | -
Phosphopantothenate-Cysteine Ligase | D-4-Phosphopantothenate + ATP + L-cysteine → N-((R)-4-Phosphopantothenoyl)-L-cysteine + AMP + proton + Diphosphate | cytosol | 6.3.2.-, 6.3.2.5 | 1217986.3.peg.3045 | -
Phosphopantothenoylcysteine Decarboxylase | N-((R)-4-Phosphopantothenoyl)-L-cysteine + proton → Carbon dioxide + Pantetheine 4-phosphate | cytosol | 4.1.1.36 | 1217986.3.3045.peg | -
(R)-4-Phosphopantothenate:L-Cysteine Ligase Ec:6.3.2.5 | D-4-Phosphopantothenate + CTP + L-cysteine → N-((R)-4-Phosphopantothenoyl)-L-cysteine + CMP + proton + Diphosphate | cytosol | 6.3.2.5 | 1217986.3.3045.peg | -